One subsystem of OGalacModel (HelgeMonsson/MasterThesis), a genome-scale metabolic model of Escherichia coli str. K-12 substr. MG1655: 366 reactions and 299 genes (part 2 of 2).
The model file names no subsystems; reactions are grouped by the subsystem or pathway that their identifiers have in BiGG, VMH, KEGG or MetaCyc, so a group may be only a fragment of its pathway.

- L-alanine-L-glutamate [periplasm] + H+ [periplasm] => L-alanine-L-glutamate [cytosol] + H+ [cytosol]. L-alanyl-L-glutamate transport in via proton symport (periplasm), encoded by dtpA or dtpB or dtpC or dtpD.
- H+ [periplasm] + Lipoate [periplasm] => H+ [cytosol] + Lipoate [cytosol]. Lipoate transport via proton symport (periplasm), no gene assigned.
- H+ [periplasm] + L-Lyxose [periplasm] => H+ [cytosol] + L-Lyxose [cytosol]. L-Lyxose transport via proton symport (periplasm), encoded by rhaT.
- H+ [periplasm] + L-Lactate [periplasm] <=> H+ [cytosol] + L-Lactate [cytosol]. L-lactate reversible transport via proton symport (periplasm), encoded by lldP or glcA.
- 2 H+ [periplasm] + D-Malate [periplasm] => 2 H+ [cytosol] + D-Malate [cytosol]. D-Malate transport via proton symport (2 H) (periplasm), encoded by dctA.
- ATP [cytosol] + H2O [cytosol] + Maltohexaose [periplasm] => ADP [cytosol] + H+ [cytosol] + Maltohexaose [cytosol] + Phosphate [cytosol]. Maltohexaose transport via ABC system (periplasm), encoded by malE and malG and malF and malK.
- ATP [cytosol] + H2O [cytosol] + Maltopentaose [periplasm] => ADP [cytosol] + H+ [cytosol] + Maltopentaose [cytosol] + Phosphate [cytosol]. Maltopentaose transport via ABC system (periplasm), encoded by malK and malG and malF and malE.
- ATP [cytosol] + H2O [cytosol] + Maltotriose [periplasm] => ADP [cytosol] + H+ [cytosol] + Maltotriose [cytosol] + Phosphate [cytosol]. Maltotriose transport via ABC system (periplasm) (EC 3.6.3), encoded by malE and malK and malF and malG.
- ATP [cytosol] + H2O [cytosol] + Maltotetraose [periplasm] => ADP [cytosol] + H+ [cytosol] + Maltotetraose [cytosol] + Phosphate [cytosol]. Maltotetraose transport via ABC system (periplasm) (EC 3.6.3), encoded by malF and malG and malE and malK.
- ATP [cytosol] + H2O [cytosol] + Maltose [periplasm] => ADP [cytosol] + H+ [cytosol] + Maltose [cytosol] + Phosphate [cytosol]. Maltose transport via ABC system (periplasm) (EC 3.6.3.19), encoded by malF and malK and malG and malE.
- Maltose [periplasm] + Phosphoenolpyruvate [cytosol] => Maltose 6'-phosphate [cytosol] + Pyruvate [cytosol]. Maltose transport via PEP:Pyr PTS (periplasm), encoded by malX and crr and ptsH and ptsI.
- D-Mannose 6-phosphate [periplasm] + 2 Phosphate [cytosol] => D-Mannose 6-phosphate [cytosol] + 2 Phosphate [periplasm]. Mannose-6-phosphate transport via phosphate antiport (periplasm), encoded by uhpT.
- 2(alpha-D-Mannosyl)-D-glycerate [periplasm] + Phosphoenolpyruvate [cytosol] => 2(alpha-D-Mannosyl-6-phosphate)-D-glycerate [cytosol] + Pyruvate [cytosol]. 2-O-alpha-mannosyl-D-glycerate transport via PEP:Pyr PTS (periplasm), encoded by ptsH and mngA and ptsI.
- D-Mannose [periplasm] + Phosphoenolpyruvate [cytosol] => D-Mannose 6-phosphate [cytosol] + Pyruvate [cytosol]. D-mannose transport via PEP:Pyr PTS (periplasm), encoded by manZ and manY and manX and ptsI and ptsH.
- Methanol [periplasm] <=> Methanol [cytosol]. Methanol reversible transport via diffusion (periplasm), spontaneous (no gene).
- ATP [cytosol] + H2O [cytosol] + Methylphosphonic acid [periplasm] => ADP [cytosol] + H+ [cytosol] + Methylphosphonic acid [cytosol] + Phosphate [cytosol]. Methylpshophonic acid abc transporter, encoded by phnE1 and phnD and phnC.
- ATP [cytosol] + H2O [cytosol] + D-Methionine [periplasm] => ADP [cytosol] + H+ [cytosol] + D-Methionine [cytosol] + Phosphate [cytosol]. D-methionine transport via ABC system (periplasm), encoded by metI and metN and metQ.
- H+ [periplasm] + 1-O-methyl-Beta-D-glucuronate [periplasm] => H+ [cytosol] + 1-O-methyl-Beta-D-glucuronate [cytosol]. 1-O-methyl-Beta-D-glucuronate transport via proton symport (periplasm), encoded by uidB.
- ATP [cytosol] + H2O [cytosol] + L-Methionine Sulfoxide [periplasm] => ADP [cytosol] + H+ [cytosol] + L-Methionine Sulfoxide [cytosol] + Phosphate [cytosol]. L-methionine S-oxide transport via ABC system (periplasm), no gene assigned.
- ATP [cytosol] + H2O [cytosol] + L-methionine-R-sulfoxide [periplasm] => ADP [cytosol] + H+ [cytosol] + L-methionine-R-sulfoxide [cytosol] + Phosphate [cytosol]. L-methionine R-oxide transport via ABC system (periplasm), no gene assigned.
- H+ [periplasm] + S-Methyl-L-methionine [periplasm] => H+ [cytosol] + S-Methyl-L-methionine [cytosol]. S-methylmethionine permease (periplasm), encoded by mmuP.
- D-Mannitol [periplasm] + Phosphoenolpyruvate [cytosol] => D-Mannitol 1-phosphate [cytosol] + Pyruvate [cytosol]. Mannitol transport via PEP:Pyr PTS (periplasm), encoded by (ptsH and mtlA and ptsI) or (ptsH and cmtB and cmtA and ptsI) or (ptsH and srlB and srlA and srlE and ptsI).
- ATP [cytosol] + H2O [cytosol] + Methanesulfonate [periplasm] => ADP [cytosol] + H+ [cytosol] + Methanesulfonate [cytosol] + Phosphate [cytosol]. Methanesulfonate transport via ABC system (periplasm), encoded by ssuB and ssuA and ssuC.
- Nicotinate [periplasm] => Nicotinate [cytosol]. Nicotinic acid uptake (periplasm), no gene assigned.
- NMN [periplasm] => NMN [cytosol]. NMN permease (periplasm), encoded by pnuC.
- H2O [cytosol] + NMN [periplasm] => H+ [cytosol] + Nicotinamide [cytosol] + Alpha-D-Ribose 5-phosphate [cytosol]. NMN transport via NMN glycohydrolase (periplasm) (EC 3.2.2.14), no gene assigned.
- 2 H+ [periplasm] + Orotate [periplasm] => 2 H+ [cytosol] + Orotate [cytosol]. Orotate transport via proton symport (2 H) (periplasm), encoded by dctA.
- ATP [cytosol] + H2O [cytosol] + 1,2-didodecanoyl-sn-glycerol 3-phosphate [cytosol] => ADP [cytosol] + H+ [cytosol] + 1,2-didodecanoyl-sn-glycerol 3-phosphate [periplasm] + Phosphate [cytosol]. Phosphatidate transport via ABC system (n-C12:0, periplasm), encoded by msbA.
- ATP [cytosol] + H2O [cytosol] + 1,2-ditetradecanoyl-sn-glycerol 3-phosphate [cytosol] => ADP [cytosol] + H+ [cytosol] + 1,2-ditetradecanoyl-sn-glycerol 3-phosphate [periplasm] + Phosphate [cytosol]. Phosphatidate transport via ABC system (n-C14:0, periplasm), encoded by msbA.
- ATP [cytosol] + H2O [cytosol] + 1,2-ditetradec-7-enoyl-sn-glycerol 3-phosphate [cytosol] => ADP [cytosol] + H+ [cytosol] + 1,2-ditetradec-7-enoyl-sn-glycerol 3-phosphate [periplasm] + Phosphate [cytosol]. Phosphatidate transport via ABC system (n-C14:1, periplasm), encoded by msbA.
- ATP [cytosol] + H2O [cytosol] + 1,2-dihexadecanoyl-sn-glycerol 3-phosphate [cytosol] => ADP [cytosol] + H+ [cytosol] + 1,2-dihexadecanoyl-sn-glycerol 3-phosphate [periplasm] + Phosphate [cytosol]. Phosphatidate transport via ABC system (n-C16:0, periplasm), encoded by msbA.
- ATP [cytosol] + H2O [cytosol] + 1,2-dihexadec-9-enoyl-sn-glycerol 3-phosphate [cytosol] => ADP [cytosol] + H+ [cytosol] + 1,2-dihexadec-9-enoyl-sn-glycerol 3-phosphate [periplasm] + Phosphate [cytosol]. Phosphatidate transport via ABC system (n-C16:1, periplasm), encoded by msbA.
- ATP [cytosol] + H2O [cytosol] + 1,2-dioctadecanoyl-sn-glycerol 3-phosphate [cytosol] => ADP [cytosol] + H+ [cytosol] + 1,2-dioctadecanoyl-sn-glycerol 3-phosphate [periplasm] + Phosphate [cytosol]. Phosphatidate transport via ABC system (n-C18:0, periplasm), encoded by msbA.
- ATP [cytosol] + H2O [cytosol] + 1,2-dioctadec-11-enoyl-sn-glycerol 3-phosphate [cytosol] => ADP [cytosol] + H+ [cytosol] + 1,2-dioctadec-11-enoyl-sn-glycerol 3-phosphate [periplasm] + Phosphate [cytosol]. Phosphatidate transport via ABC system (n-C18:1, periplasm), encoded by msbA.
- H+ [periplasm] + Phenylacetaldehyde [periplasm] <=> H+ [cytosol] + Phenylacetaldehyde [cytosol]. Phenylacetaldehyde reversible transport via proton symport (periplasm), no gene assigned.
- ATP [cytosol] + H2O [cytosol] + Phosphatidylethanolamine (didodecanoyl, n-C12:0) [cytosol] => ADP [cytosol] + H+ [cytosol] + Phosphatidylethanolamine (didodecanoyl, n-C12:0) [periplasm] + Phosphate [cytosol]. Phosphatidylethanolamine transport via ABC system (n-C12:0, periplasm), encoded by msbA.
- ATP [cytosol] + H2O [cytosol] + Phosphatidylethanolamine (ditetradecanoyl, n-C14:0) [cytosol] => ADP [cytosol] + H+ [cytosol] + Phosphatidylethanolamine (ditetradecanoyl, n-C14:0) [periplasm] + Phosphate [cytosol]. Phosphatidylethanolamine transport via ABC system (n-C14:0, periplasm), encoded by msbA.
- ATP [cytosol] + H2O [cytosol] + Phosphatidylethanolamine (ditetradec-7-enoyl, n-C14:1) [cytosol] => ADP [cytosol] + H+ [cytosol] + Phosphatidylethanolamine (ditetradec-7-enoyl, n-C14:1) [periplasm] + Phosphate [cytosol]. Phosphatidylethanolamine transport via ABC system (n-C14:1, periplasm), encoded by msbA.
- ATP [cytosol] + H2O [cytosol] + Phosphatidylethanolamine (dihexadecanoyl, n-C16:0) [cytosol] => ADP [cytosol] + H+ [cytosol] + Phosphatidylethanolamine (dihexadecanoyl, n-C16:0) [periplasm] + Phosphate [cytosol]. Phosphatidylethanolamine transport via ABC system (n-C16:0, periplasm), encoded by msbA.
- ATP [cytosol] + H2O [cytosol] + Phosphatidylethanolamine (dihexadec-9enoyl, n-C16:1) [cytosol] => ADP [cytosol] + H+ [cytosol] + Phosphatidylethanolamine (dihexadec-9enoyl, n-C16:1) [periplasm] + Phosphate [cytosol]. Phosphatidylethanolamine transport via ABC system (n-C16:1, periplasm), encoded by msbA.
- ATP [cytosol] + H2O [cytosol] + Phosphatidylethanolamine (dioctadecanoyl, n-C18:0) [cytosol] => ADP [cytosol] + H+ [cytosol] + Phosphatidylethanolamine (dioctadecanoyl, n-C18:0) [periplasm] + Phosphate [cytosol]. Phosphatidylethanolamine transport via ABC system (n-C18:0, periplasm), encoded by msbA.
- ATP [cytosol] + H2O [cytosol] + Phosphatidylethanolamine (dioctadec-11-enoyl, n-C18:1) [cytosol] => ADP [cytosol] + H+ [cytosol] + Phosphatidylethanolamine (dioctadec-11-enoyl, n-C18:1) [periplasm] + Phosphate [cytosol]. Phosphatidylethanolamine transport via ABC system (n-C18:1, periplasm), encoded by msbA.
- ATP [cytosol] + H2O [cytosol] + Phosphatidylglycerol (didodecanoyl, n-C12:0) [cytosol] => ADP [cytosol] + H+ [cytosol] + Phosphatidylglycerol (didodecanoyl, n-C12:0) [periplasm] + Phosphate [cytosol]. Phosphatidylglycerol transport via ABC system (n-C12:0, periplasm), encoded by msbA.
- ATP [cytosol] + H2O [cytosol] + Phosphatidylglycerol (ditetradecanoyl, n-C14:0) [cytosol] => ADP [cytosol] + H+ [cytosol] + Phosphatidylglycerol (ditetradecanoyl, n-C14:0) [periplasm] + Phosphate [cytosol]. Phosphatidylglycerol transport via ABC system (n-C14:0, periplasm), encoded by msbA.
- ATP [cytosol] + H2O [cytosol] + Phosphatidylglycerol (ditetradec-7-enoyl, n-C14:1) [cytosol] => ADP [cytosol] + H+ [cytosol] + Phosphatidylglycerol (ditetradec-7-enoyl, n-C14:1) [periplasm] + Phosphate [cytosol]. Phosphatidylglycerol transport via ABC system (n-C14:1, periplasm), encoded by msbA.
- ATP [cytosol] + H2O [cytosol] + Phosphatidylglycerol (dihexadecanoyl, n-C16:0) [cytosol] => ADP [cytosol] + H+ [cytosol] + Phosphatidylglycerol (dihexadecanoyl, n-C16:0) [periplasm] + Phosphate [cytosol]. Phosphatidylglycerol transport via ABC system (n-C16:0, periplasm), encoded by msbA.
- ATP [cytosol] + H2O [cytosol] + Phosphatidylglycerol (dihexadec-9-enoyl, n-C16:1) [cytosol] => ADP [cytosol] + H+ [cytosol] + Phosphatidylglycerol (dihexadec-9-enoyl, n-C16:1) [periplasm] + Phosphate [cytosol]. Phosphatidylglycerol transport via ABC system (n-C16:1, periplasm), encoded by msbA.
- ATP [cytosol] + H2O [cytosol] + Phosphatidylglycerol (dioctadecanoyl, n-C18:0) [cytosol] => ADP [cytosol] + H+ [cytosol] + Phosphatidylglycerol (dioctadecanoyl, n-C18:0) [periplasm] + Phosphate [cytosol]. Phosphatidylglycerol transport via ABC system (n-C18:0, periplasm), encoded by msbA.
- ATP [cytosol] + H2O [cytosol] + Phosphatidylglycerol (dioctadec-11-enoyl, n-C18:1) [cytosol] => ADP [cytosol] + H+ [cytosol] + Phosphatidylglycerol (dioctadec-11-enoyl, n-C18:1) [periplasm] + Phosphate [cytosol]. Phosphatidylglycerol transport via ABC system (n-C18:1, periplasm), encoded by msbA.
- ATP [cytosol] + H2O [cytosol] + Phosphatidylglycerophosphate (didodecanoyl, n-C12:0) [cytosol] => ADP [cytosol] + H+ [cytosol] + Phosphatidylglycerophosphate (didodecanoyl, n-C12:0) [periplasm] + Phosphate [cytosol]. Phosphatidylglycerophosphate transport via ABC system (n-C12:0, periplasm), encoded by msbA.
- ATP [cytosol] + H2O [cytosol] + Phosphatidylglycerophosphate (ditetradecanoyl, n-C14:0) [cytosol] => ADP [cytosol] + H+ [cytosol] + Phosphatidylglycerophosphate (ditetradecanoyl, n-C14:0) [periplasm] + Phosphate [cytosol]. Phosphatidylglycerophosphate transport via ABC system (n-C14:0, periplasm), encoded by msbA.
- ATP [cytosol] + H2O [cytosol] + Phosphatidylglycerophosphate (ditetradec-7-enoyl, n-C14:1) [cytosol] => ADP [cytosol] + H+ [cytosol] + Phosphatidylglycerophosphate (ditetradec-7-enoyl, n-C14:1) [periplasm] + Phosphate [cytosol]. Phosphatidylglycerophosphate transport via ABC system (n-C14:1, periplasm), encoded by msbA.
- ATP [cytosol] + H2O [cytosol] + Phosphatidylglycerophosphate (dihexadecanoyl, n-C16:0) [cytosol] => ADP [cytosol] + H+ [cytosol] + Phosphatidylglycerophosphate (dihexadecanoyl, n-C16:0) [periplasm] + Phosphate [cytosol]. Phosphatidylglycerophosphate transport via ABC system (n-C16:0, periplasm), encoded by msbA.
- ATP [cytosol] + H2O [cytosol] + Phosphatidylglycerophosphate (dihexadec-9-enoyl, n-C16:1) [cytosol] => ADP [cytosol] + H+ [cytosol] + Phosphatidylglycerophosphate (dihexadec-9-enoyl, n-C16:1) [periplasm] + Phosphate [cytosol]. Phosphatidylglycerophosphate transport via ABC system (n-C16:1, periplasm), encoded by msbA.
- ATP [cytosol] + H2O [cytosol] + Phosphatidylglycerophosphate (dioctadecanoyl, n-C18:0) [cytosol] => ADP [cytosol] + H+ [cytosol] + Phosphatidylglycerophosphate (dioctadecanoyl, n-C18:0) [periplasm] + Phosphate [cytosol]. Phosphatidylglycerophosphate transport via ABC system (n-C18:0, periplasm), encoded by msbA.
- ATP [cytosol] + H2O [cytosol] + Phosphatidylglycerophosphate (dioctadec-11-enoyl, n-C18:1) [cytosol] => ADP [cytosol] + H+ [cytosol] + Phosphatidylglycerophosphate (dioctadec-11-enoyl, n-C18:1) [periplasm] + Phosphate [cytosol]. Phosphatidylglycerophosphate transport via ABC system (n-C18:1, periplasm), encoded by msbA.
- ATP [cytosol] + H2O [cytosol] + Protoheme [cytosol] => ADP [cytosol] + H+ [cytosol] + Protoheme [periplasm] + Phosphate [cytosol]. Protoheme transport via ABC system (periplasm) (EC 3.6.3.41), encoded by ccmD and ccmC and ccmE and ccmB and ccmA.
- Sodium [periplasm] + (R)-Pantothenate [periplasm] => Sodium [cytosol] + (R)-Pantothenate [cytosol]. Pantothenate sodium symporter (periplasm), encoded by panF.
- Propanal [cytosol] <=> Propanal [periplasm]. Propanal transport via channel (periplasm), no gene assigned.
- Sodium [periplasm] + Propionate (n-C3:0) [periplasm] => Sodium [cytosol] + Propionate (n-C3:0) [cytosol]. Na+/Propionate symporter (periplasm), encoded by putP.
- H+ [periplasm] + Phenylpropanoate [periplasm] <=> H+ [cytosol] + Phenylpropanoate [cytosol]. 3-phenylpropionate transport via proton symport, reversible (periplasm), encoded by hcaT.
- ATP [cytosol] + H2O [cytosol] + L-Prolinylglycine [periplasm] => ADP [cytosol] + H+ [cytosol] + Phosphate [cytosol] + L-Prolinylglycine [cytosol]. L-Prolinylglycine (Pro-Gly) transport via ABC system (periplasm), encoded by dppA and dppC and dppF and dppD and dppB.
- ATP [cytosol] + H2O [cytosol] + L-Proline [periplasm] => ADP [cytosol] + H+ [cytosol] + Phosphate [cytosol] + L-Proline [cytosol]. L-proline transport via ABC system (periplasm), encoded by proV and proW and proX.
- H+ [periplasm] + L-Proline [periplasm] <=> H+ [cytosol] + L-Proline [cytosol]. L-proline reversible transport via proton symport (periplasm), encoded by proP or proY.
- Sodium [periplasm] + L-Proline [periplasm] => Sodium [cytosol] + L-Proline [cytosol]. Na+/Proline-L symporter (periplasm), encoded by putP.
- H+ [periplasm] + Psicoselysine [periplasm] => H+ [cytosol] + Psicoselysine [cytosol]. Psicoselysine transport via proton symport (periplasm), encoded by frlA.
- Pseudouridine [periplasm] => Pseudouridine [cytosol]. Pseudouridine transport via permease, encoded by psuT.
- ATP [cytosol] + H2O [cytosol] + Putrescine [periplasm] => ADP [cytosol] + H+ [cytosol] + Phosphate [cytosol] + Putrescine [cytosol]. Putrescine transport via ABC system (periplasm) (EC 3.6.3.31), encoded by (potF and potG and potI and potH) or (ydcS and ydcU and ydcT and ydcV) or (potB and potA and potC and potD).
- Ornithine [cytosol] + Putrescine [periplasm] <=> Ornithine [periplasm] + Putrescine [cytosol]. Putrescine/ornithine antiporter (periplasm), encoded by potE.
- L-Arginine [periplasm] + Ornithine [cytosol] <=> L-Arginine [cytosol] + Ornithine [periplasm]. Arginine/ornithine antiporter (periplasm), encoded by ydgI.
- Agmatine [cytosol] + L-Arginine [periplasm] <=> Agmatine [periplasm] + L-Arginine [cytosol]. Arginine/agmatine antiport (periplasm), encoded by adiC.
- L-Arginine [cytosol] + H+ [periplasm] => L-Arginine [periplasm] + H+ [cytosol]. L-arginine transport out via proton antiport (cytoplasm to periplasm), encoded by argO.
- L-Arginine [periplasm] + ATP [cytosol] + H2O [cytosol] => ADP [cytosol] + L-Arginine [cytosol] + H+ [cytosol] + Phosphate [cytosol]. L-arginine transport via ABC system (periplasm) (EC 3.6.3.21), encoded by (hisQ and hisP and argT and hisM) or (artP and artJ and artI and artQ and artM).
- ATP [cytosol] + H2O [cytosol] + Ornithine [periplasm] => ADP [cytosol] + H+ [cytosol] + Ornithine [cytosol] + Phosphate [cytosol]. Ornithine transport via ABC system (periplasm) (EC 3.6.3.21), encoded by hisM and hisQ and hisP and argT.
- H+ [periplasm] + Putrescine [periplasm] => H+ [cytosol] + Putrescine [cytosol]. Putrescine transport in via proton symport, encoded by potE or puuP or plaP.
- Poly-?-1,6-N-acetyl-D-glucosamine [cytosol] => Poly-?-1,6-N-acetyl-D-glucosamine [periplasm]. Transport of poly-?-1,6-N-acetyl-D-glucosamine (poly-?-1,6-N-acetyl-D-glucosamine synthase), encoded by pgaD and pgaC.
- Pyridoxamine [periplasm] => Pyridoxamine [cytosol]. Pyridoxamine import, no gene assigned.
- Pyridoxine [periplasm] => Pyridoxine [cytosol]. Pyridoxine import, no gene assigned.
- Pyridoxal [periplasm] => Pyridoxal [cytosol]. Pyridoxal import, no gene assigned.
- Quinate [periplasm] <=> Quinate [cytosol]. Quinate transport (periplasm), no gene assigned.
- ATP [cytosol] + H2O [cytosol] + D-Ribose [periplasm] => ADP [cytosol] + H+ [cytosol] + Phosphate [cytosol] + D-Ribose [cytosol]. D-ribose transport via ABC system (periplasm) (EC 3.6.3.17), encoded by (ytfT and ytfQ and ytfR and yjfF) or (rbsC and rbsB and rbsA and rbsD) or (alsB and alsC and alsA).
- H+ [periplasm] + L-Rhamnose [periplasm] => H+ [cytosol] + L-Rhamnose [cytosol]. L-rhamnose transport via proton symport (periplasm), encoded by rhaT.
- Phosphoenolpyruvate [cytosol] + D-Sorbitol [periplasm] => Pyruvate [cytosol] + D-Sorbitol 6-phosphate [cytosol]. D-sorbitol transport via PEP:Pyr PTS (periplasm), encoded by ptsI and srlB and srlE and srlA and ptsH.
- H+ [periplasm] + Shikimate [periplasm] => H+ [cytosol] + Shikimate [cytosol]. Shikimate transport in via proton symport (periplasm), encoded by shiA.
- Sulphoquinovose [periplasm] => Sulphoquinovose [cytosol]. Sulfoquinovose transporter, encoded by yihO.
- Phosphoenolpyruvate [cytosol] + Sucrose [periplasm] => Pyruvate [cytosol] + Sucrose 6-phosphate [cytosol]. Sucrose transport via PEP:Pyr  (periplasm), encoded by crr and ptsH and ptsI and murP.
- ATP [cytosol] + H2O [cytosol] + Sulfoacetate [periplasm] => ADP [cytosol] + H+ [cytosol] + Phosphate [cytosol] + Sulfoacetate [cytosol]. Sulfoacetate transport via ABC system (periplasm), encoded by ssuC and ssuB and ssuA.
- 3 H+ [periplasm] + D-tartrate [periplasm] => 3 H+ [cytosol] + D-tartrate [cytosol]. D-tartrate transport via proton symport (3 H) (periplasm), encoded by dcuB.
- ATP [cytosol] + H2O [cytosol] + Taurine [periplasm] => ADP [cytosol] + H+ [cytosol] + Phosphate [cytosol] + Taurine [cytosol]. Taurine transport via ABC system (periplasm) (EC 3.6.3.36), encoded by tauA and tauC and tauB.
- Protein disulfide isomerase II (oxidized) [periplasm] + Fused thiol:disulfide interchange protein (reduced) [cytosol] => Protein disulfide isomerase II (reduced) [periplasm] + Fused thiol:disulfide interchange protein (oxidized) [cytosol]. Thiol:disulfide reductase (DsbC), encoded by dsbC and dsbD.
- Fused thiol:disulfide interchange protein (reduced) [cytosol] + Periplasmic disulfide isomerase/thiol-disulphide oxidase (oxidized) [periplasm] => Fused thiol:disulfide interchange protein (oxidized) [cytosol] + Periplasmic disulfide isomerase/thiol-disulphide oxidase (reduced) [periplasm]. Thiol:disulfide reductase (DsbG), encoded by dsbG and dsbD.
- H+ [periplasm] + Thymidine [periplasm] => H+ [cytosol] + Thymidine [cytosol]. Thymidine transport in via proton symport (periplasm), encoded by nupG or nupC.
- H+ [periplasm] + Thymidine [periplasm] <=> H+ [cytosol] + Thymidine [cytosol]. Thymidine transport in via proton symport (periplasm), encoded by xapB.
- ATP [cytosol] + H2O [cytosol] + Thiamin [periplasm] => ADP [cytosol] + H+ [cytosol] + Phosphate [cytosol] + Thiamin [cytosol]. Thiamine transport via ABC system (periplasm), encoded by thiQ and thiB and thiP.
- H+ [periplasm] + Thymine [cytosol] => H+ [cytosol] + Thymine [periplasm]. Thymine transport out via proton antiport (periplasm), no gene assigned.
- Phosphoenolpyruvate [cytosol] + Trehalose [periplasm] => Pyruvate [cytosol] + Alpha,alpha'-Trehalose 6-phosphate [cytosol]. Trehalose transport via PEP:Pyr PTS (periplasm) (EC 2.7.1.69), encoded by crr and treB and ptsI and ptsH.
- H+ [periplasm] + Urate [periplasm] => H+ [cytosol] + Urate [cytosol]. Uric acid transporter, encoded by uacT.
- Urea [periplasm] <=> Urea [cytosol]. Urea transport via facilitate diffusion (periplasm), encoded by glpF.
- H+ [periplasm] + Uridine [periplasm] => H+ [cytosol] + Uridine [cytosol]. Uridine transport in via proton symport (periplasm), encoded by nupG or nupC.
- H+ [periplasm] + Uridine [periplasm] <=> H+ [cytosol] + Uridine [cytosol]. Uridine transport in via proton symport (periplasm), encoded by xapB.
- H+ [periplasm] + Xanthine [periplasm] => H+ [cytosol] + Xanthine [cytosol]. Xanthine transport in via proton symport (periplasm), encoded by xanQ or xanP or uacT.
- Xanthine [periplasm] <=> Xanthine [cytosol]. Xanthine reversible transport (periplasm), no gene assigned.
- H+ [periplasm] + Xanthosine [periplasm] <=> H+ [cytosol] + Xanthosine [cytosol]. Xanthosine transport via proton symport (periplasm), encoded by xapB.
- H+ [periplasm] + L-Xylulose [periplasm] => H+ [cytosol] + L-Xylulose [cytosol]. L-xylulose transport in via proton symport (periplasm), encoded by yiaM and yiaN and yiaO.
- ATP [cytosol] + H2O [cytosol] + D-Xylose [periplasm] => ADP [cytosol] + H+ [cytosol] + Phosphate [cytosol] + D-Xylose [cytosol]. D-xylose transport via ABC system (periplasm), encoded by xylH and xylF and xylG.
- H+ [periplasm] + D-Xylose [periplasm] => H+ [cytosol] + D-Xylose [cytosol]. D-xylose transport in via proton symport (periplasm), encoded by xylE.
- ATP [cytosol] + H2O [cytosol] + (2R,4S)-2-methyl-2,3,3,4-tetrahydroxytetrahydrofuran [periplasm] => ADP [cytosol] + H+ [cytosol] + (2R,4S)-2-methyl-2,3,3,4-tetrahydroxytetrahydrofuran [cytosol] + Phosphate [cytosol]. Autoinducer-2 ABC transporter, encoded by lsrB and lsrA and lsrD and lsrC.
- (2R,4S)-2-methyl-2,3,3,4-tetrahydroxytetrahydrofuran [cytosol] => (2R,4S)-2-methyl-2,3,3,4-tetrahydroxytetrahydrofuran [periplasm]. Quorum signal AI-2 exporter, encoded by tqsA.
- L-Alanine [periplasm] + ATP [cytosol] + H2O [cytosol] => ADP [cytosol] + L-Alanine [cytosol] + H+ [cytosol] + Phosphate [cytosol]. L-alanine transport via ABC system (periplasm), encoded by livF and livM and livG and livJ and livH.
- L-Alanine [cytosol] => L-Alanine [periplasm]. L-alanine export via facilited diffusion, encoded by alaE.
- L-Alanine [periplasm] + H+ [periplasm] => L-Alanine [cytosol] + H+ [cytosol]. L-alanine transport in via proton symport (periplasm), encoded by cycA or dtpC.
- L-Alanine [periplasm] + Sodium [periplasm] => L-Alanine [cytosol] + Sodium [cytosol]. L-alanine transport in via sodium symport (periplasm), encoded by yaaJ.
- L-Arabinose [periplasm] + ATP [cytosol] + H2O [cytosol] => ADP [cytosol] + L-Arabinose [cytosol] + H+ [cytosol] + Phosphate [cytosol]. L-arabinose transport via ABC system (periplasm) (EC 3.6.3.17), encoded by araH and araF and araG.
- L-Arabinose [periplasm] + H+ [periplasm] <=> L-Arabinose [cytosol] + H+ [cytosol]. L-arabinose transport via proton symport (periplasm), encoded by araE.
- L-Arabinose [cytosol] + H+ [periplasm] => L-Arabinose [periplasm] + H+ [cytosol]. L-arabinose transport via proton antiport (periplasm), encoded by ydeA.
- 1,5-Diaminopentane [cytosol] + H+ [periplasm] + L-Lysine [periplasm] => 1,5-Diaminopentane [periplasm] + H+ [cytosol] + L-Lysine [cytosol]. Lysine/Cadaverine antiporter (periplasm), encoded by cadB.
- H+ [periplasm] + L-Lysine [cytosol] => H+ [cytosol] + L-Lysine [periplasm]. L-lysine transport out via proton antiport (cytoplasm to periplasm), encoded by argO or lysO.
- ATP [cytosol] + H2O [cytosol] + L-Lysine [periplasm] => ADP [cytosol] + H+ [cytosol] + L-Lysine [cytosol] + Phosphate [cytosol]. L-lysine transport via ABC system (periplasm) (EC 3.6.3.21), encoded by hisQ and hisP and argT and hisM.
- H+ [periplasm] + L-Lysine [periplasm] => H+ [cytosol] + L-Lysine [cytosol]. L-lysine transport in via proton symport (periplasm), encoded by lysP.
- ATP [cytosol] + Choline [periplasm] + H2O [cytosol] => ADP [cytosol] + Choline [cytosol] + H+ [cytosol] + Phosphate [cytosol]. Choline transport via ABC system (periplasm), encoded by yehX and yehW and osmF and yehY.
- Choline [cytosol] + H+ [periplasm] => Choline [periplasm] + H+ [cytosol]. Choline transport via proton antiport (periplasm), encoded by emrE.
- Choline [periplasm] + H+ [periplasm] => Choline [cytosol] + H+ [cytosol]. Choline transport via proton symport (periplasm), encoded by betT or yeaV.
- ATP [cytosol] + D-Carnitine [periplasm] + H2O [cytosol] => ADP [cytosol] + D-Carnitine [cytosol] + H+ [cytosol] + Phosphate [cytosol]. D-carnitine transport via ABC system (periplasm), encoded by proX and proV and proW.
- D-Carnitine [periplasm] + H+ [periplasm] <=> D-Carnitine [cytosol] + H+ [cytosol]. D-carnitine outward transport (H+ antiport), encoded by proP.
- D-Carnitine [cytosol] + L-Carnitine [periplasm] => D-Carnitine [periplasm] + L-Carnitine [cytosol]. L-carnitine/D-carnitine antiporter (periplasm), encoded by caiT.
- ATP [cytosol] + L-Cysteine [cytosol] + H2O [cytosol] => ADP [cytosol] + L-Cysteine [periplasm] + H+ [cytosol] + Phosphate [cytosol]. L-cysteine export via ABC system (cytoplasm to periplasm) (EC 3.6.3.21), encoded by cydD and cydC.
- ATP [cytosol] + L-Cysteine [periplasm] + H2O [cytosol] => ADP [cytosol] + L-Cysteine [cytosol] + H+ [cytosol] + Phosphate [cytosol]. L-cysteine uptake via ABC system (periplasm) (EC 3.6.3.21), encoded by tcyL and tcyJ and tcyN.
- L-Cysteine [cytosol] => L-Cysteine [periplasm]. L-cysteine export via facilitated transport, encoded by eamB or eamA.
- Formate [periplasm] + H+ [periplasm] => Formate [cytosol] + H+ [cytosol]. Formate transport via proton symport (uptake only, periplasm), encoded by focA or focB.
- Formate [cytosol] => Formate [periplasm]. Formate transport via diffusion (cytoplasm to periplasm), encoded by focA or focB.
- ATP [cytosol] + Glycine betaine [periplasm] + H2O [cytosol] => ADP [cytosol] + Glycine betaine [cytosol] + H+ [cytosol] + Phosphate [cytosol]. Glycine betaine transport via ABC system (periplasm), encoded by (osmF and yehX and yehY and yehW) or (proV and proX and proW).
- Glycine betaine [cytosol] + H+ [periplasm] => Glycine betaine [periplasm] + H+ [cytosol]. Glycine betaine transport via proton antiport (periplasm), encoded by emrE.
- Glycine betaine [periplasm] + H+ [periplasm] => Glycine betaine [cytosol] + H+ [cytosol]. Glycine betaine transport via proton symport (periplasm), encoded by yeaV or proP.
- Glycine [periplasm] + H+ [periplasm] => Glycine [cytosol] + H+ [cytosol]. Glycine transport in via proton symport (periplasm), encoded by yeaV or cycA.
- Glycine [cytosol] <=> Glycine [periplasm]. Glycine transport via facillitated diffusion, encoded by glpF.
- Glycine [periplasm] + Sodium [periplasm] => Glycine [cytosol] + Sodium [cytosol]. Glycine transport in via sodium symport (periplasm), encoded by yaaJ.
- Guanosine [periplasm] + H+ [periplasm] => Guanosine [cytosol] + H+ [cytosol]. Guanosine transport in via proton symport (periplasm), encoded by nupG.
- Guanosine [cytosol] + H+ [periplasm] => Guanosine [periplasm] + H+ [cytosol]. Guanosine transport out via proton antiport (periplasm), encoded by nepI.
- ATP [cytosol] + Reduced glutathione [cytosol] + H2O [cytosol] => ADP [cytosol] + Reduced glutathione [periplasm] + H+ [cytosol] + Phosphate [cytosol]. Glutathione export via ABC system (cytoplasm to periplasm), encoded by cydC and cydD.
- ATP [cytosol] + Reduced glutathione [periplasm] + H2O [cytosol] => ADP [cytosol] + Reduced glutathione [cytosol] + H+ [cytosol] + Phosphate [cytosol]. Reduced glutathione via ABC system (periplasm), encoded by gsiC and gsiB and gsiA and gsiD.
- ATP [cytosol] + H2O [cytosol] + L-Isoleucine [periplasm] => ADP [cytosol] + H+ [cytosol] + L-Isoleucine [cytosol] + Phosphate [cytosol]. L-isoleucine transport via ABC system (periplasm), encoded by livM and livG and livJ and livH and livF.
- H+ [periplasm] + L-Isoleucine [cytosol] => H+ [cytosol] + L-Isoleucine [periplasm]. L-isoleucine transport out via proton antiport (periplasm), encoded by yjeH.
- H+ [periplasm] + L-Isoleucine [periplasm] => H+ [cytosol] + L-Isoleucine [cytosol]. L-isoleucine reversible transport via proton symport (periplasm), encoded by brnQ.
- H+ [cytosol] + Indole [cytosol] => H+ [periplasm] + Indole [periplasm]. Indole transport via proton symport, irreversible (periplasm), encoded by acrF and acrE and tolC.
- H+ [periplasm] + Indole [periplasm] => H+ [cytosol] + Indole [cytosol]. Indole transport via proton symport, reversible (periplasm), encoded by mtr.
- H+ [periplasm] + Inosine [periplasm] => H+ [cytosol] + Inosine [cytosol]. Inosine transport in via proton symport (periplasm), encoded by nupG or xapB or nupC.
- H+ [periplasm] + Inosine [cytosol] => H+ [cytosol] + Inosine [periplasm]. Inosine transport out via proton antiport (perisplasm), encoded by nepI.
- H+ [periplasm] + Lactose [cytosol] => H+ [cytosol] + Lactose [periplasm]. Lactose transport via proton aniport (periplasm), encoded by ydeA or setB or setA.
- H+ [periplasm] + Lactose [periplasm] => H+ [cytosol] + Lactose [cytosol]. Lactose transport via proton symport (periplasm), encoded by lacY.
- ATP [cytosol] + H2O [cytosol] + L-Leucine [periplasm] => ADP [cytosol] + H+ [cytosol] + L-Leucine [cytosol] + Phosphate [cytosol]. L-leucine transport via ABC system (periplasm), encoded by (livG and livJ and livH and livF and livM) or (livK and livM and livG and livH and livF).
- H+ [periplasm] + L-Leucine [cytosol] => H+ [cytosol] + L-Leucine [periplasm]. L-leucine transport out via proton antiport (periplasm), encoded by leuE or yjeH.
- H+ [periplasm] + L-Leucine [periplasm] => H+ [cytosol] + L-Leucine [cytosol]. L-leucine reversible transport via proton symport (periplasm), encoded by brnQ.
- H+ [periplasm] + Melibiose [periplasm] => H+ [cytosol] + Melibiose [cytosol]. Melibiose transport in via symport (periplasm), encoded by melB or lacY.
- H+ [periplasm] + Melibiose [cytosol] => H+ [cytosol] + Melibiose [periplasm]. Melibiose transport in via antiport (periplasm), encoded by ydeA.
- ATP [cytosol] + H2O [cytosol] + L-Methionine [periplasm] => ADP [cytosol] + H+ [cytosol] + L-Methionine [cytosol] + Phosphate [cytosol]. L-methionine transport via ABC system (periplasm), encoded by metI and metQ and metN.
- H+ [periplasm] + L-Methionine [cytosol] => H+ [cytosol] + L-Methionine [periplasm]. L-methionine tranport out via proton antiport (periplasm), encoded by leuE or yjeH.
- Manganese [cytosol] => Manganese [periplasm]. Manganese transport in via permease (no H+), encoded by mntP.
- H+ [periplasm] + Manganese [periplasm] => H+ [cytosol] + Manganese [cytosol]. Manganese (Mn+2) transport in via proton symport (periplasm), encoded by mntH.
- H+ [periplasm] + L-Phenylalanine [periplasm] <=> H+ [cytosol] + L-Phenylalanine [cytosol]. L-phenylalanine reversible transport via proton symport (periplasm), encoded by pheP or aroP.
- L-Phenylalanine [cytosol] => L-Phenylalanine [periplasm]. L-phenylalanine transport out (periplasm), encoded by yddG.
- H+ [periplasm] + L-Serine [periplasm] => H+ [cytosol] + L-Serine [cytosol]. L-serine reversible transport via proton symport (periplasm), encoded by sdaC or tdcC.
- L-Serine [cytosol] => L-Serine [periplasm]. L-serine export via facilitated transport, encoded by eamA.
- Sodium [periplasm] + L-Serine [periplasm] => Sodium [cytosol] + L-Serine [cytosol]. L-serine via sodium symport (periplasm), encoded by sstT.
- ATP [cytosol] + H2O [cytosol] + Spermidine [periplasm] => ADP [cytosol] + H+ [cytosol] + Phosphate [cytosol] + Spermidine [cytosol]. Spermidine transport via ABC system (periplasm) (EC 3.6.3.31), encoded by (potD and potB and potC and potA) or (ydcV and ydcU and ydcT and ydcS).
- H+ [periplasm] + Spermidine [cytosol] => H+ [cytosol] + Spermidine [periplasm]. Spermidine transport out via proton antiport (periplasm), encoded by mdtJ and mdtI.
- ATP [cytosol] + H2O [cytosol] + L-Threonine [periplasm] => ADP [cytosol] + H+ [cytosol] + Phosphate [cytosol] + L-Threonine [cytosol]. L-threonine transport via ABC system (periplasm), encoded by livM and livG and livJ and livH and livF.
- H+ [periplasm] + L-Threonine [cytosol] => H+ [cytosol] + L-Threonine [periplasm]. L-threonine efflux transport via proton antiport (periplasm), encoded by rhtA or rhtC.
- H+ [periplasm] + L-Threonine [periplasm] => H+ [cytosol] + L-Threonine [cytosol]. L-threonine reversible transport via proton symport (periplasm), encoded by tdcC.
- Sodium [periplasm] + L-Threonine [periplasm] => Sodium [cytosol] + L-Threonine [cytosol]. L-threonine  via sodium symport (periplasm), encoded by sstT.
- H+ [periplasm] + L-Tryptophan [periplasm] <=> H+ [cytosol] + L-Tryptophan [cytosol]. L-tryptophan reversible transport via proton symport (periplasm), encoded by mtr or tnaB or aroP.
- L-Tryptophan [cytosol] => L-Tryptophan [periplasm]. L-tryptophan transport out (periplasm), encoded by yddG.
- H+ [periplasm] + L-Tyrosine [periplasm] <=> H+ [cytosol] + L-Tyrosine [cytosol]. L-tyrosine reversible transport via proton symport (periplasm), encoded by tyrP or aroP.
- L-Tyrosine [cytosol] => L-Tyrosine [periplasm]. L-tyrosine transport out (periplasm), encoded by yddG.
- H+ [periplasm] + Uracil [periplasm] => H+ [cytosol] + Uracil [cytosol]. Uracil transport in via proton symport (periplasm), encoded by uraA or rutG.
- Uracil [cytosol] => Uracil [periplasm]. Uracil export via facillitated diffusion (periplasm), no gene assigned.
- ATP [cytosol] + H2O [cytosol] + L-Valine [periplasm] => ADP [cytosol] + H+ [cytosol] + Phosphate [cytosol] + L-Valine [cytosol]. L-valine transport via ABC system (periplasm), encoded by livH and livM and livJ and livG and livF.
- H+ [periplasm] + L-Valine [cytosol] => H+ [cytosol] + L-Valine [periplasm]. L-valine transport out via proton antiport (periplasm), encoded by (ygaH and ygaZ) or yjeH.
- H+ [periplasm] + L-Valine [periplasm] => H+ [cytosol] + L-Valine [cytosol]. L-valine reversible transport via proton symport (periplasm), encoded by brnQ.

Subsystem: Transport, Inner Membrane